AGORA2 Clostridium innocuum 2959: Pyruvate metabolism
Organism: Clostridium innocuum 2959
20 reactions and 44 genes.

1. aldehyde dehydrogenase (aminoacetaldehyde, nad[c]), EC 1.2.1.3
   Aminoacetaldehyde + Water + Nicotinamide adenine dinucleotide <-> Glycine + 2 proton + Nicotinamide adenine dinucleotide - reduced  (cytosol)
   Genes: g.32468.CDS.2518

2. acetate kinase, EC 2.7.2.1
   Acetate + ATP <-> Acetyl phosphate + ADP  (cytosol)
   Genes: g.32468.CDS.3879

3. phosphotransacetylase, EC 2.3.1.8
   Acetyl-CoA + hydrogenphosphate <-> Acetyl phosphate + Coenzyme A  (cytosol)
   Genes: g.32468.CDS.4832 or g.32468.CDS.1325 or g.32468.CDS.802

4. alcohol dehydrogenase (glycerol), EC 1.1.1.1
   D-Glyceraldehyde + proton + Nicotinamide adenine dinucleotide - reduced <-> Glycerol + Nicotinamide adenine dinucleotide  (cytosol)
   Genes: g.32468.CDS.4967 or g.32468.CDS.1060

5. alcohol dehydrogenase (butanol), EC 1.1.1.-
   butanol + Nicotinamide adenine dinucleotide <-> Butanal + proton + Nicotinamide adenine dinucleotide - reduced  (cytosol)
   Genes: (g.32468.CDS.4616 or g.32468.CDS.286 or g.32468.CDS.1865 or g.32468.CDS.1449 or g.32468.CDS.1146 or g.32468.CDS.2121 or g.32468.CDS.4849) and unknown gene

6. Dihydroxyacetone phosphotransferase, EC 2.7.1.121
   glycerone + Phosphoenolpyruvate -> Dihydroxyacetone phosphate + Pyruvate  (cytosol)
   Genes: (g.32468.CDS.3489 or g.32468.CDS.1230 or g.32468.CDS.1328) or (g.32468.CDS.1369 or g.32468.CDS.3293)

7. D-Lactate Dehydrogenase, EC 1.1.1.28
   D-lactate + Nicotinamide adenine dinucleotide <-> proton + Nicotinamide adenine dinucleotide - reduced + Pyruvate  (cytosol)
   Genes: g.32468.CDS.3814 or g.32468.CDS.3814

8. pyruvate formate lyase, EC 2.3.1.54
   Coenzyme A + Pyruvate -> Acetyl-CoA + Formate  (cytosol)
   Genes: (g.32468.CDS.2786 or g.32468.CDS.4815 or g.32468.CDS.2805 or g.32468.CDS.4987 or g.32468.CDS.1033 or g.32468.CDS.4264) or (g.32468.CDS.2405 or g.32468.CDS.4876 or g.32468.CDS.4135 or g.32468.CDS.1167 or g.32468.CDS.4530 or g.32468.CDS.2158)

9. acetaldehyde dehydrogenase (acetylating), EC 1.2.1.10
   Acetaldehyde + Coenzyme A + Nicotinamide adenine dinucleotide <-> Acetyl-CoA + proton + Nicotinamide adenine dinucleotide - reduced  (cytosol)
   Genes: g.32468.CDS.4967

10. Acetyl-CoA:carbon-dioxide ligase (ADP-forming), EC 6.4.1.2
   Acetyl-CoA + Carboxybiotin-carboxyl-carrier protein -> Holocarboxylase (biotin covalent bound to Lys residue of apoC) + Malonyl-CoA  (cytosol)
   Genes: g.32468.CDS.4358 and unknown gene

11. Pyruvate-flavodoxin oxidoreductase (EC 1.2.7.-), EC 1.2.7.1
   Acetyl-CoA + Carbon dioxide + Reduced ferredoxin <-> Coenzyme A + Oxidized ferredoxin + proton + Pyruvate  (cytosol)
   Genes: g.32468.CDS.2627

12. S lactate acetaldehyde lyase formate forming
   L-lactate -> Acetaldehyde + Formate  (cytosol)
   Genes: g.32468.CDS.570 or g.32468.CDS.4607 or g.32468.CDS.4007 or g.32468.CDS.2693

13. L-Lactate dehydrogenase, irreversible
   2 Ferricytochrome c + L-lactate -> 2 Ferrocytochrome C + 2 proton + Pyruvate  (cytosol)
   Genes: g.32468.CDS.2478 or g.32468.CDS.3300 or g.32468.CDS.3607

14. L-Lactate dehydrogenase (ubiquinone), EC 1.1.2.3
   L-lactate + Ubiquinone-8 -> Pyruvate + Ubiquinol-8  (cytosol)
   Genes: g.32468.CDS.3607 or g.32468.CDS.3300 or g.32468.CDS.2478

15. L-Lactate dehydrogenase (menaquinone), EC 1.1.2.3
   L-lactate + Menaquinone 8 -> Menaquinol 8 + Pyruvate  (cytosol)
   Genes: g.32468.CDS.3607 or g.32468.CDS.2478 or g.32468.CDS.3300

16. Malic Enzyme (NADP), EC 1.1.1.40
   L-malate + Nicotinamide adenine dinucleotide phosphate -> Carbon dioxide + Nicotinamide adenine dinucleotide phosphate - reduced + Pyruvate  (cytosol)
   Genes: g.32468.CDS.2988

17. D-Lactate dehydrogenase irreversible, EC 1.1.2.4, 1.1.2.5
   2 Ferricytochrome c + D-lactate -> 2 Ferrocytochrome C + 2 proton + Pyruvate  (cytosol)
   Genes: g.32468.CDS.3814

18. Hydroxyacylglutathione Hydrolase, EC 3.1.2.6
   Water + (R)-S-lactoylglutathionate(1-) -> Reduced glutathione + proton + D-lactate  (cytosol)
   Genes: g.32468.CDS.3943

19. Lactoylglutathione Lyase, EC 4.4.1.5
   Reduced glutathione + methylglyoxal -> (R)-S-lactoylglutathionate(1-)  (cytosol)
   Genes: g.32468.CDS.21

20. D-lactate dehydrogenase, EC 1.1.2.4
   D-lactate + Ubiquinone-8 -> Pyruvate + Ubiquinol-8  (cytosol)
   Genes: g.32468.CDS.3814